One subsystem of Model Exported from COBRA Toolbox (emilpaulitz/PCM), a genome-scale metabolic model of Arabidopsis thaliana: 22 reactions and 50 genes.

reaction | equation | compartment | EC | gene rule | PMID
L-proline:NADP+ 5-oxidoreductase | NADP+ + L-Proline ⇌ NADPH + 2 H+, proton + (S)-1-pyrroline-5-carboxylate | chloroplast | 1.5.1.2 | - | -
2-(Nomega-L-arginino)succinate arginine-lyase (fumarate-forming) | N-(L-Arginino)succinate ⇌ L-Arginine + 2 H+, proton + Fumarate | chloroplast | 4.3.2.1 | LOC107783840 or lcl_NW_015805976.1_prot_XP_016494162.1_8602 | -
L-arginine amidinohydrolase | H2O, water + L-Arginine ⇌ L-Ornithine + Urea | chloroplast | 3.5.3.1 | ARGAH2 [At4g08870] | -
Carbamoyl-phosphate:L-ornithine carbamoyltransferase | L-Ornithine + Carbamoyl phosphate ⇌ Orthophosphate + L-Citrulline | chloroplast | 2.1.3.3 | LOC107786954 or LOC107799727 or LOC107819553 or LOC107822172 | -
L-Citrulline:L-aspartate ligase (AMP-forming) | Adenosine 5-triphosphate + Aspartate + L-Citrulline → Diphosphate, Pyrophosphate + Adenosine 5-monophosphate + N-(L-Arginino)succinate | chloroplast | 6.3.4.5 | lcl_NW_015911670.1_prot_XP_016461698.1_54993 | -
L-ornithine:2-oxo-acid aminotransferase | alpha-Ketoglutarate, 2-Oxoglutarate + L-Ornithine + H+, proton ⇌ Glutamate + L-glutamic | chloroplast | 2.6.1.13 | GRMZM2G119583_T02.CDS or GRMZM2G119583_T01.CDS or GRMZM2G005973_T01.CDS | -
L-alanine:2-oxoglutarate aminotransferase | alpha-Ketoglutarate, 2-Oxoglutarate + L-Alanine ⇌ Pyruvate + Glutamate | chloroplast | 2.6.1.2 | lcl_NW_015855373.1_prot_XP_016512819.1_25425 or lcl_NW_015855373.1_prot_XP_016512820.1_25426 or lcl_NW_015928626.1_prot_XP_016476168.1_68027 or lcl_NW_015932142.1_prot_XP_016478735.1_70350 or lcl_NW_015936647.1_prot_XP_016482140.1_73398 or lcl_NW_015936647.1_prot_XP_016482141.1_73399 or lcl_NW_015936647.1_prot_XP_016482142.1_73400 or lcl_NW_015942540.1_prot_XP_016485987.1_76865 | -
L-Aspartate:2-oxoglutarate aminotransferase | alpha-Ketoglutarate, 2-Oxoglutarate + Aspartate ⇌ Glutamate + Oxaloacetate | chloroplast | 2.6.1.1 | LOC107763872 or LOC107820992 or lcl_NW_015790640.1_prot_XP_016502858.1_1560 or lcl_NW_015790640.1_prot_XP_016502867.1_1561 or lcl_NW_015790640.1_prot_XP_016502871.1_1562 or lcl_NW_015881709.1_prot_XP_016437863.1_33584 or lcl_NW_015881709.1_prot_XP_016437864.1_33585 or lcl_NW_015881709.1_prot_XP_016437865.1_33586 | -
N2-Acetyl-L-ornithine:L-glutamate N-acetyltransferase | Glutamate + H+, proton + N-Acetylornithine → L-Ornithine + N-Acetyl-L-glutamate | chloroplast | 2.3.1.35 | LOC107783830 or LOC107799701 | -
ATP:N-acetyl-L-glutamate 5-phosphotransferase | Adenosine 5-triphosphate + H+, proton + N-Acetyl-L-glutamate ⇌ Adenosine 5-diphosphate + N-Acetyl-L-glutamate 5-phosphate | chloroplast | 2.7.2.8 | LOC107803486 or LOC107816907 | -
N-acetyl-L-glutamate-5-semialdehyde:NADP+ 5-oxidoreductase (phosphrylating) | NADP+ + Orthophosphate + H+, proton + N-Acetyl-L-glutamate 5-semialdehyde ⇌ NADPH + N-Acetyl-L-glutamate 5-phosphate | chloroplast | 1.2.1.38 | LOC107766214 or LOC107782621 | -
acetyl-CoA:L-glutamate N-acetyltransferase | [FA0705] CoA 2:0 [Acetyl coenzyme A] + Glutamate + H+, proton ⇌ CoA + N-Acetyl-L-glutamate | chloroplast | 2.3.1.1 | AT2G37500 [At2g37500] or NAGS2 [At4g37670] or NAGS1 [At2g22910] | -
N2-Acetyl-L-ornithine:2-oxoglutarate aminotransferase | alpha-Ketoglutarate, 2-Oxoglutarate + H+, proton + N-Acetylornithine ⇌ Glutamate + N-Acetyl-L-glutamate 5-semialdehyde | chloroplast | 2.6.1.11 | LOC107788032 or LOC107817050 | -
L-glutamate:NADP+ oxidoreductase (deaminating) | H2O, water + NADP+ + Glutamate ⇌ NADPH + Ammonia + alpha-Ketoglutarate, 2-Oxoglutarate + H+, proton | chloroplast | 1.4.1.13, 1.4.1.3, 1.4.1.4 | P28998 | -
L-glutamate:NAD+ oxidoreductase (deaminating) | H2O, water + NAD+ + Glutamate ⇌ NADH + Ammonia + alpha-Ketoglutarate, 2-Oxoglutarate + H+, proton | chloroplast | 1.4.1.14, 1.4.1.2, 1.4.1.3 | GLT1 [At5g53460] | -
(spontaneous) | L-glutamic ⇌ H2O, water + H+, proton + (S)-1-pyrroline-5-carboxylate | chloroplast | - | - | -
L-glutamine amidohydrolase | H2O, water + Glutamine → Ammonia + Glutamate | chloroplast | 1.4.7.1, 2.6.1.85, 6.3.4.2, 6.3.5.5 | lcl_NW_015832596.1_prot_XP_016504957.1_18343 or lcl_NW_015947509.1_prot_XP_016489179.1_79731 | -
CBP synthase | H2O, water + 2 Adenosine 5-triphosphate + Glutamine + Bicarbonate → 2 Adenosine 5-diphosphate + Orthophosphate + Glutamate + 2 H+, proton + Carbamoyl phosphate | chloroplast | 6.3.5.5 | (lcl_NW_015833728.1_prot_XP_016505383.1_18728 or lcl_NW_015912380.1_prot_XP_016462461.1_55690) and CARA [At3g27740] | -
carbon-dioxide:ammonia ligase (ADP-forming,carbamate-phosphorylating) | H2O, water + 2 Adenosine 5-triphosphate + CO2, carbon dioxide + Ammonia → 2 Adenosine 5-diphosphate + Orthophosphate + 3 H+, proton + Carbamoyl phosphate | chloroplast | 6.3.4.16 | CARB [At1g29900] | -
agmatine amidinohydrolase | H2O, water + Agmatine → Urea + Putrescine | chloroplast | 3.5.3.11 | ARGAH2 [At4g08870] | -
N2-acetyl-L-ornithine amidohydrolase | H2O, water + N-Acetylornithine → Acetate + L-Ornithine + H+, proton | chloroplast | 3.5.1.14, 3.5.1.16 | Potri.001G143200 or Potri.003G091100 | -
L-arginine carboxy-lyase (agmatine-forming) | L-Arginine → CO2, carbon dioxide + Agmatine | chloroplast | 4.1.1.19 | ADC2 [At4g34710] or ADC1 [At2g16500] | -

Genes: lcl_NW_015832596.1_prot_XP_016504957.1_18343, lcl_NW_015947509.1_prot_XP_016489179.1_79731, lcl_NW_015855373.1_prot_XP_016512819.1_25425, lcl_NW_015855373.1_prot_XP_016512820.1_25426, lcl_NW_015928626.1_prot_XP_016476168.1_68027, lcl_NW_015932142.1_prot_XP_016478735.1_70350, lcl_NW_015936647.1_prot_XP_016482140.1_73398, lcl_NW_015936647.1_prot_XP_016482141.1_73399, lcl_NW_015936647.1_prot_XP_016482142.1_73400, lcl_NW_015942540.1_prot_XP_016485987.1_76865, LOC107763872, LOC107820992, lcl_NW_015790640.1_prot_XP_016502858.1_1560, lcl_NW_015790640.1_prot_XP_016502867.1_1561, lcl_NW_015790640.1_prot_XP_016502871.1_1562, lcl_NW_015881709.1_prot_XP_016437863.1_33584, lcl_NW_015881709.1_prot_XP_016437864.1_33585, lcl_NW_015881709.1_prot_XP_016437865.1_33586, LOC107783840, lcl_NW_015805976.1_prot_XP_016494162.1_8602, LOC107786954, LOC107799727, LOC107819553, LOC107822172, lcl_NW_015911670.1_prot_XP_016461698.1_54993, LOC107783830, LOC107799701, LOC107788032, LOC107817050, LOC107803486, LOC107816907, LOC107766214, LOC107782621, lcl_NW_015833728.1_prot_XP_016505383.1_18728, lcl_NW_015912380.1_prot_XP_016462461.1_55690, CARA, CARB, P28998, AT2G37500, NAGS2, NAGS1, ARGAH2, ADC2, ADC1, GLT1, GRMZM2G119583_T02.CDS, GRMZM2G119583_T01.CDS, GRMZM2G005973_T01.CDS, Potri.001G143200, Potri.003G091100

Subsystem: Arginine and proline metabolism